One subsystem of ModelinRefCondition_dna5mtc (SystemsBioinformatics/cbmpy), a genome-scale metabolic model of an organism or community that the file does not name: 6 reactions.
The model file names no subsystems; reactions are grouped by the subsystem or pathway that their identifiers have in BiGG, VMH, KEGG or MetaCyc, so a group may be only a fragment of its pathway.

1. alanine racemase, EC 5.1.1.1
   L-Alanine <=> D-Alanine  (cytosol)

2. aspartate-semialdehyde dehydrogenase, irreversible
   H+ + NADPH + 4-Phospho-L-aspartate => NADP+ + Phosphate + L-Aspartate 4-semialdehyde  (cytosol)

3. L-asparaginase, EC 3.5.1.1, 3.5.1.38, 3.5.5.4
   H2O + L-Asparagine => L-Aspartate + Ammonium  (cytosol)

4. aspartate transaminase, EC 2.6.1.1
   2-Oxoglutarate + L-Aspartate <=> L-Glutamate + Oxaloacetate  (cytosol)

5. L-aspartate oxidase, EC 1.4.3.16, 1.4.3.2
   L-Aspartate + H2O + O2 => Ammonium + Oxaloacetate + Hydrogen peroxide  (cytosol)

6. asparagine synthase (glutamine-hydrolysing), EC 6.3.5.4
   ATP + H2O + L-Glutamine + L-Aspartate => H+ + Diphosphate + L-Glutamate + AMP + L-Asparagine  (cytosol)

Subsystem: Alanine and Aspartate Metabolism